One carbon pool by folate in Eggerthella sp. 51 9 & CAG:209 (metagenomic species pangenome msp_0800)
Subsystem of Gut microbiome atlas model msp_0800, a genome-scale metabolic model of Eggerthella sp. 51 9 & CAG:209 (metagenomic species pangenome msp_0800). It holds 16 reactions.
The model file names no subsystems; reactions are grouped by the subsystem or pathway that their identifiers have in BiGG, VMH, KEGG or MetaCyc, so a group may be only a fragment of its pathway.

reaction | equation | compartment | EC | gene rule | PMID
rxn00684: 5,6,7,8-Tetrahydrofolate:NAD+ oxidoreductase | NADH + H+ + Dihydrofolate => NAD + Tetrahydrofolate | cytosol | 1.5.1.3 | - | -
rxn00690: Formate:tetrahydrofolate ligase (ADP-forming) | ATP + Formate + Tetrahydrofolate => ADP + Phosphate + 10-Formyltetrahydrofolate | cytosol | 3.5.4.9, 6.3.4.3 | - | -
rxn01211: 5,10-Methenyltetrahydrofolate 5-hydrolase(decyclizing) | H2O + 5-10-Methenyltetrahydrofolate <=> H+ + 10-Formyltetrahydrofolate | cytosol | 3.5.4.9, 6.3.4.3 | - | -
rxn06538: 10-Formyltetrahydrofolate:L-methionyl-tRNA N-formyltransferase | 10-Formyltetrahydrofolate + L-Methionyl-tRNA => H+ + Tetrahydrofolate + N-Formylmethionyl-tRNA | cytosol | 2.1.2.9 | - | -
rxn12649: dihydrofolate reductase | 2 NADP + Tetrahydrofolate => 2 NADPH + 2 H+ + Folate | cytosol | 1.5.1.3 | - | -
rxn14120: 5,6,7,8-Tetrahydrofolate:NAD+ oxidoreductase | 2 NAD + Tetrahydrofolate <=> 2 NADH + 2 H+ + Folate | cytosol | 1.5.1.3 | - | -
rxn00686: 5,6,7,8-Tetrahydrofolate:NADP+ oxidoreductase | NADPH + H+ + Dihydrofolate => NADP + Tetrahydrofolate | cytosol | 1.5.1.3 | - | -
rxn00907: 5,10-methylenetetrahydrofolate:NADP+ oxidoreductase | NADP + 5-10-Methylenetetrahydrofolate <=> NADPH + 5-10-Methenyltetrahydrofolate | cytosol | 1.5.1.5 | - | -
rxn03005 | H2O + 5-10-Methenyltetrahydrofolate + GAR => 2 H+ + Tetrahydrofolate + N-Formyl-GAR | cytosol | 2.1.2.2 | - | -
rxn00910: 5-methyltetrahydrofolate:NADP+ oxidoreductase | NADPH + H+ + 5-10-Methylenetetrahydrofolate => NADP + 5-Methyltetrahydrofolate | cytosol | 1.5.1.20, 1.7.99.5 | - | -
rxn01601: Dihydrofolate:NAD+ oxidoreductase | NAD + Dihydrofolate => NADH + H+ + Folate | cytosol | 1.5.1.3 | - | -
rxn01602: Dihydrofolate:NADP+ oxidoreductase | NADP + Dihydrofolate => NADPH + H+ + Folate | cytosol | 1.5.1.3 | - | -
rxn01653: 5-Formyltetrahydrofolate cyclo-ligase (ADP-forming) | ATP + 5-Formyltetrahydrofolate => ADP + Phosphate + 5-10-Methenyltetrahydrofolate | cytosol | 6.3.3.2 | - | -
rxn01654: 5-Formiminotetrahydrofolate ammonia-lyase (cyclizing) | 2 H+ + 5-Formiminotetrahydrofolate => NH3 + 5-10-Methenyltetrahydrofolate | cytosol | 4.3.1.4 | - | -
rxn02283: 5-Formyltetrahydrofolate:L-glutamate N-formiminotransferase | L-Glutamate + 5-Formyltetrahydrofolate => H+ + Tetrahydrofolate + N-Formyl-L-glutamate | cytosol | 2.1.2.5 | - | -
rxn04954: 5-methyltetrahydrofolate:NAD+ oxidoreductase | NADH + H+ + 5-10-Methylenetetrahydrofolate => NAD + 5-Methyltetrahydrofolate | cytosol | 1.5.1.20 | - | -